Cardiolipin Biosynthesis CL(16:1(9Z)/19:0cycw7/14:0/19:0cycw7) (SMP0672980)

Organism: Escherichia coli K-12
Category: Metabolite Pathway / Metabolic
Propagated by homology from SMP0641560

Description:
Phospholipids are membrane components in E. coli. The major phospholipids of E. coli are phosphatidylethanolamine, phosphatidylglycerol, and cardiolipin. All phospholipids contain sn-glycerol-3-phosphate esterified with fatty acids at the sn-1 and sn-2 positions. The reaction starts from a glycerone phosphate (dihydroxyacetone phosphate) produced in glycolysis. The glycerone phosphate is transformed into an sn-glycerol 3-phosphate (glycerol 3 phosphate) by NADPH-driven glycerol-3-phosphate dehydrogenase. sn-Glycerol 3-phosphate is transformed to a 1-acyl-sn-glycerol 3-phosphate (lysophosphatidic acid). This can be achieved by an sn-glycerol-3-phosphate acyltransferase that interacts either with a long-chain acyl-CoA or with an acyl-[acp]. The 1-acyl-sn-glycerol 3-phosphate is transformed into a 1,2-diacyl-sn-glycerol 3-phosphate (phosphatidic acid) through a 1-acylglycerol-3-phosphate O-acyltransferase. This compound is then converted into a CPD-diacylglycerol through a CTP phosphatidate cytididyltransferase. CPD-diacylglycerol can be transformed either into an L-1-phosphatidylserine or an L-1-phosphatidylglycerol-phosphate through a phosphatidylserine synthase or a phosphatidylglycerophosphate synthase, respectively. The L-1-phosphatidylserine transforms into L-1-phosphatidylethanolamine through a phosphatidylserine decarboxylase. On the other hand, L-1-phosphatidylglycerol-phosphate gets transformed into an L-1-phosphatidyl-glycerol through a phosphatidylglycerophosphatase. These 2 products combine to produce a cardiolipin and an ethanolamine. The L-1 phosphatidyl-glycerol can also interact with cardiolipin synthase resulting in a glycerol and a cardiolipin.

References:
PMID 8041620, PMID 9278503, PMID 16738553, PMID 10074094, PMID 6251087, PMID 6997313, PMID 1557036, PMID 2995358, PMID 2002065, PMID 9205837, PMID 3042771, PMID 7610040, PMID 2846511, PMID 8940025, PMID 9097039, PMID 2846510, PMID 8905232